Microcystis_aeruginosa_PCC_9806_net_KBase_model (jackmeersman/ComputationalBiologyResearch), a genome-scale metabolic model of Microcystis aeruginosa PCC 9806: subsystems with one or two reactions
The model file names no subsystems; reactions are grouped by the subsystem or pathway that their identifiers have in BiGG, VMH, KEGG or MetaCyc, so a group may be only a fragment of its pathway.

1. UDP apiose apigenin 7 O beta D glucoside 2 O beta D apiofuranosyltransferase, EC 2.4.2.25
   UDP-apiose + Cosmetin <-> UDP + Apiin  (cytosol_0)
   Genes: kb|g.24953.CDS.2286
Subsystem: Flavone and flavonol biosynthesis

1. trans-2-Methyl-5-isopropylhexa-2,5-dienal dehydrogenase, EC 1.2.1.-
   H2O + NAD + trans-2-Methyl-5-isopropylhexa-2,5-dienal <-> NADH + 2 H+ + trans-2-Methyl-5-isopropylhexa-2,5-dienoic acid  (cytosol_0)
   Genes: kb|g.24953.CDS.798
2. cis-2-Methyl-5-isopropylhexa-2,5-dienal dehydrogenase, EC 1.2.1.-
   H2O + NAD + cis-2-Methyl-5-isopropylhexa-2,5-dienal <-> NADH + 2 H+ + cis-2-Methyl-5-isopropylhexa-2,5-dienoic acid  (cytosol_0)
   Genes: kb|g.24953.CDS.798
Subsystem: Limonene and pinene degradation

1. 1,4-dihydroxy-2-naphthoate octaprenyltransferase, EC 2.5.1.74
   1-4-Dihydroxy-2-naphthoate + Farnesylfarnesylgeraniol -> CO2 + PPi + 2-Demethylmenaquinol 8  (cytosol_0)
   Genes: kb|g.24953.CDS.749
2. GTP 7,8-8,9-dihydrolase, EC 3.5.4.16
   H2O + GTP -> Formate + H+ + 7,8-Dihydroneopterin 3'-triphosphate  (cytosol_0)
   Genes: kb|g.24953.CDS.2117 or kb|g.24953.CDS.2340
Subsystem: superpathway of chorismate metabolism

1. Guanosine aminohydrolase, EC 3.5.4.15
   H2O + H+ + Guanosine <-> NH3 + Xanthosine  (cytosol_0)
   Genes: kb|g.24953.CDS.3736
Subsystem: superpathway of purines degradation in plants

1. diphosphate phosphohydrolase, EC 3.6.1.1
   H2O + PPi -> 2 Phosphate + H+  (cytosol_0)
   Genes: kb|g.24953.CDS.3103
Subsystem: (aminomethyl)phosphonate degradation

1. 3-oxoadipate:NAD(P)+ oxidoreductase, EC 1.3.1.32
   2 NADH + H+ + 2,5-Dichloro-4-oxohex-2-enedioate <-> 2 NAD + Cl- + 2-Chloro-3-oxoadipate  (cytosol_0)
   Genes: kb|g.24953.CDS.3178
2. rxn06904, EC 1.3.1.32
   NADH + 2-Chloromaleylacetate <-> NAD + Cl- + Maleylacetate  (cytosol_0)
   Genes: kb|g.24953.CDS.3178
Subsystem: Chlorocyclohexane and chlorobenzene degradation

1. CTP:ethanolamine-phosphate cytidylyltransferase, EC 2.7.7.14
   CTP + Ciliatine <-> PPi + H+ + CMPciliatine  (cytosol_0)
   Genes: kb|g.24953.CDS.693
Subsystem: Phosphonate and phosphinate metabolism

1. Fe2 NAD oxidoreductase, EC 1.16.1.7
   NAD + H+ + 2 Fe2+ <-> NADH + 2 fe3  (cytosol_0)
   Genes: kb|g.24953.CDS.173
Subsystem: iron reduction and absorption

1. galactarate hydro lyase 5 dehydro 4 deoxy D glucarate forming, EC 4.2.1.42
   D-Mucic acid -> H2O + 5-Dehydro-4-deoxy-D-glucarate  (cytosol_0)
   Genes: kb|g.24953.CDS.3981 or kb|g.24953.CDS.434 or kb|g.24953.CDS.4054 or kb|g.24953.CDS.3262
2. 2-Dehydro-3-deoxy-L-arabinonate hydro-lyase, EC 4.2.1.141, 4.2.1.43
   2-Dehydro-3-deoxy-L-pentonate -> H2O + 2,5-Dioxopentanoate  (cytosol_0)
   Genes: kb|g.24953.CDS.2075
Subsystem: Ascorbate and aldarate metabolism

1. 3S citryl CoA oxaloacetate lyase acetyl CoA forming, EC 4.1.3.34
   (3S)-Citryl-CoA <-> Acetyl-CoA + Oxaloacetate + H+  (cytosol_0)
   Genes: kb|g.24953.CDS.3714
2. Succinate:(acceptor) oxidoreductase, EC 1.3.99.1
   Fumarate + FADH2 -> FAD + Succinate + H+  (cytosol_0)
   Genes: (kb|g.24953.CDS.328) and (kb|g.24953.CDS.687)
Subsystem: Carbon fixation pathways in prokaryotes

1. Acetyl-CoA:acetyl-CoA C-acetyltransferase, EC 2.3.1.9
   2 Acetyl-CoA <-> CoA + Acetoacetyl-CoA  (cytosol_0)
   Genes: ((kb|g.24953.CDS.2693)) or ((kb|g.24953.CDS.2693))
2. primary_alcohol:NAD+ oxidoreductase, EC 1.1.1.1, 1.1.1.71
   NAD + 1-Alcohol <-> NADH + H+ + RCHO  (cytosol_0)
   Genes: kb|g.24953.CDS.3162 or kb|g.24953.CDS.3561
Subsystem: Fatty Acid Degradation

1. 3-oxoadipate:NADP+ oxidoreductase, EC 1.3.1.32
   NADP + 3-Oxoadipate <-> NADPH + H+ + Maleylacetate  (cytosol_0)
   Genes: kb|g.24953.CDS.3178
2. 3-oxoadipate:NAD+ oxidoreductase, EC 1.3.1.32
   NAD + 3-Oxoadipate <-> NADH + H+ + Maleylacetate  (cytosol_0)
   Genes: kb|g.24953.CDS.3178
Subsystem: Benzoate degradation

1. ATP 3 dephospho CoA 5 triphosphoribosyltransferase, EC 2.4.2.52, 2.7.8.25
   ATP + Dephospho-CoA <-> Adenine + 2'-(5''-triphosphoribosyl)-3'-dephospho-CoA  (cytosol_0)
   Genes: kb|g.24953.CDS.4092
Subsystem: citrate lyase activation

1. FMNH2:NAD+ oxidoreductase, EC 1.5.1.-, 1.5.1.29, 1.5.1.39
   NADH + FMN + 2 H+ -> NAD + FMNH2  (cytosol_0)
   Genes: kb|g.24953.CDS.2034
Subsystem: Butirosin and neomycin biosynthesis

1. acyl CoA sn glycerol 3 phosphate 1 O acyltransferase, EC 2.3.1.15
   Glycerol-3-phosphate + strcoa -> CoA + 1-octadecanoyl-sn-glycerol 3-phosphate  (cytosol_0)
   Genes: (kb|g.24953.CDS.3084) and (kb|g.24953.CDS.2506)
Subsystem: superpathway of phospholipid biosynthesis I (bacteria)

1. rxn03762, EC 2.5.1.66
   L-Arginine + Glyceraldehyde3-phosphate <-> Phosphate + H+ + L-N2-(2-Carboxyethyl)arginine  (cytosol_0)
   Genes: kb|g.24953.CDS.943
Subsystem: Clavulanic acid biosynthesis

1. rxn07261, EC 2.7.8.1
   CMP + 2 H+ + Plasmenylethanolamine <-> CDPethanolamine + 1-Alkenyl-2-acylglycerol  (cytosol_0)
   Genes: kb|g.24953.CDS.4107
2. CDPethanolamine 1 alkyl 2 acylglycerol ethanolaminephosphotransferase, EC 2.7.8.1
   CDPethanolamine + 1-Alkyl-2-acylglycerol <-> CMP + 2 H+ + 1-Alkyl-2-acylglycerophosphoethanolamine  (cytosol_0)
   Genes: kb|g.24953.CDS.4107
Subsystem: Ether lipid metabolism

1. ATP:lipoate adenylyltransferase, EC 2.7.7.63
   ATP + Lipoate <-> PPi + Lipoyl-AMP  (cytosol_0)
   Genes: kb|g.24953.CDS.3287
Subsystem: Lipoic acid metabolism

1. UDP galactose:undecaprenyl-phosphate galactose phosphotransferase, EC 2.7.8.6
   UDP-galactose + Undecaprenylphosphate <-> UMP + alpha-D-Galactosyl-diphosphoundecaprenol  (cytosol_0)
   Genes: kb|g.24953.CDS.4229 or kb|g.24953.CDS.1096
Subsystem: succinoglycan biosynthesis

1. S Adenosyl L methionine 16 methoxy 2 3 dihydro 3 hydroxytabersonine N methyltransferase, EC 2.1.1.99
   S-Adenosyl-L-methionine + 16-Methoxy-2,3-dihydro-3-hydroxytabersonine <-> S-Adenosyl-homocysteine + H+ + Deacetoxyvindoline  (cytosol_0)
   Genes: kb|g.24953.CDS.4497
Subsystem: Indole alkaloid biosynthesis

1. Superoxide:superoxide oxidoreductase, EC 1.15.1.1
   2 H+ + 2 O2- -> O2 + H2O2  (cytosol_0)
   Genes: ((kb|g.24953.CDS.939)) or ((kb|g.24953.CDS.1561))
Subsystem: superoxide radicals degradation

1. rxn03921, EC 1.2.1.-
   H2O + NAD + 1-Hydroxy-2-naphthaldehyde <-> NADH + 2 H+ + 1-Hydroxy-2-naphthoate  (cytosol_0)
   Genes: kb|g.24953.CDS.798
2. 2 formylbenzoate NAD oxidoreductase, EC 1.2.1.78
   H2O + NAD + o-Formylbenzoic acid <-> NADH + 2 H+ + Phthalate  (cytosol_0)
   Genes: kb|g.24953.CDS.798
Subsystem: Polycyclic aromatic hydrocarbon degradation

1. Acetoin racemase, EC 5.1.2.4
   ACTN <-> (S)-Acetoin  (cytosol_0)
   Genes: kb|g.24953.CDS.23
2. Acetoacetate:CoA ligase (AMP-forming), EC 6.2.1.16
   ATP + CoA + Acetoacetate -> PPi + AMP + H+ + Acetoacetyl-CoA  (cytosol_0)
   Genes: kb|g.24953.CDS.4042 or kb|g.24953.CDS.1582 or kb|g.24953.CDS.1935 or kb|g.24953.CDS.1553 or kb|g.24953.CDS.1533 or kb|g.24953.CDS.1292
Subsystem: Butanoate metabolism

1. Farnesyl diphosphate Isopentenyl diphosphate farnesyl cistransferase, EC 2.5.1.-
   Isopentenyldiphosphate + Farnesyldiphosphate -> PPi + H+ + trans,trans,cis-Geranylgeranyl diphosphate  (cytosol_0)
   Genes: kb|g.24953.CDS.1623 or kb|g.24953.CDS.2613
Subsystem: rubber biosynthesis

1. heptosyltransferase I (LPS core synthesis), EC 2.4.-.-
   kdo2-lipid a + 3 H+ + ADP-L-glycero-D-manno-heptose -> heptosyl-kdo2-lipidA + ADP  (cytosol_0)
   Genes: unknown gene
2. heptosyltransferase II (LPS core synthesis), EC 2.-.-.-
   ADP-L-glycero-D-manno-heptose + heptosyl-kdo2-lipidA <-> ADP + heptosyl-heptosyl-kdo2-lipidA  (cytosol_0)
   Genes: kb|g.24953.CDS.1352
Subsystem: Lipid A-core biosynthesis (E. coli K-12)

1. nitrile glutathione R transferase, EC 1.14.13.50, 2.5.1.18, 2.7.1.59
   GSH + R-CN <-> H+ + HCN + R-S-Glutathione  (cytosol_0)
   Genes: kb|g.24953.CDS.158
2. 2-maleylacetate:NAD+ oxidoreductase, EC 1.3.1.32
   NADH + 2-Bromomaleylacetate <-> NAD + HBr + Maleylacetate  (cytosol_0)
   Genes: kb|g.24953.CDS.3178
Subsystem: Fluorobenzoate degradation

1. rxn11742, EC 1.1.1.153
   2 NADP + Tetrahydrobiopterin <-> 2 NADPH + 2 H+ + 6-Pyruvoyltetrahydropterin  (cytosol_0)
   Genes: kb|g.24953.CDS.2057
Subsystem: erythro-tetrahydrobiopterin biosynthesis I

1. S-(hydroxymethyl)glutathione:NADP+ oxidoreductase, EC 1.1.1.284
   NADP + S-(Hydroxymethyl)glutathione <-> NADPH + H+ + S-Formylglutathione  (cytosol_0)
   Genes: kb|g.24953.CDS.4000
Subsystem: formaldehyde oxidation II (glutathione-dependent)

1. rxn11040, EC 1.1.1.343, 1.1.1.44
   NAD + 6-Phospho-D-gluconate <-> NADH + CO2 + D-Ribulose5-phosphate  (cytosol_0)
   Genes: kb|g.24953.CDS.1634
Subsystem: heterolactic fermentation

1. CTP:N-methylethanolamine-phosphate cytidylyltransferase, EC 2.7.7.57
   CTP + N-Methylethanolamine phosphate <-> PPi + CDP-N-methylethanolamine  (cytosol_0)
   Genes: kb|g.24953.CDS.1598
Subsystem: superpathway of phospholipid biosynthesis II (plants)

1. F1 ATPase, EC 3.6.3.14, 7.1.2.2
   ADP [cytosol_0] + Phosphate [cytosol_0] + 4 H+ [extracellular_0] <-> H2O [cytosol_0] + ATP [cytosol_0] + 3 H+ [cytosol_0]
   Genes: (kb|g.24953.CDS.1963) and (kb|g.24953.CDS.2093) and (kb|g.24953.CDS.4087) and (kb|g.24953.CDS.2813) and (kb|g.24953.CDS.4046)
Subsystem: ATP biosynthesis

1. S-adenosyl-L-methionine:uroporphyrinogen-III C-methyltransferase, EC 2.1.1.107
   S-Adenosyl-L-methionine + UroporphyrinogenIII <-> S-Adenosyl-homocysteine + H+ + Precorrin 1  (cytosol_0)
   Genes: kb|g.24953.CDS.4257 or kb|g.24953.CDS.3860
2. S-adenosyl-L-methionine:precorrin-1 C-methyltransferase, EC 2.1.1.107
   S-Adenosyl-L-methionine + Precorrin 1 <-> S-Adenosyl-homocysteine + Precorrin 2  (cytosol_0)
   Genes: kb|g.24953.CDS.3860 or kb|g.24953.CDS.4257
Subsystem: adenosylcobalamin biosynthesis II (aerobic)

1. alanine racemase, EC 5.1.1.1
   L-Alanine <-> D-Alanine  (cytosol_0)
   Genes: kb|g.24953.CDS.3475
2. D-AlanineD-Alanine ligase (ADP-forming), EC 6.3.2.4
   ATP + 2 D-Alanine -> Phosphate + ADP + Ala-Ala + H+  (cytosol_0)
   Genes: unknown gene
Subsystem: D-Alanine metabolism

1. Penicillin hydrolase, EC 3.5.2.6
   H2O + Penam <-> H+ + Penicilloic acid  (cytosol_0)
   Genes: kb|g.24953.CDS.4101
Subsystem: Penicillin and cephalosporin biosynthesis

1. Cyclohexylamine:oxygen oxidoreductase (deaminating), EC 1.4.3.12
   H2O + O2 + Cyclohexanamine <-> NH3 + H2O2 + Cyclohexanone  (cytosol_0)
   Genes: kb|g.24953.CDS.3254
Subsystem: Caprolactam degradation

1. dihydronicotinamide adenine dinucleotide coenzyme Q reductase, EC 1.6.5.2, 1.6.5.3, 1.6.5.9
   NADH + H+ + Ubiquinone-8 -> NAD + Ubiquinol-8  (cytosol_0)
   Genes: kb|g.24953.CDS.1172 or kb|g.24953.CDS.4188 or kb|g.24953.CDS.2251
2. fumarate reductase complex ie FRD involved in anaerobic respiration repressed in aerobic respiration, EC 1.3.5.1, 1.3.99.1
   Succinate + Ubiquinone-8 <-> Fumarate + Ubiquinol-8  (cytosol_0)
   Genes: ((kb|g.24953.CDS.687)) or ((kb|g.24953.CDS.687) and (kb|g.24953.CDS.328))
Subsystem: aerobic respiration I (cytochrome c)

1. (Z)-phenylacetaldehyde-oxime hydro-lyase, EC 4.99.1.7
   (Z)-Phenylacetaldehyde oxime <-> H2O + Benzyl cyanide  (cytosol_0)
   Genes: kb|g.24953.CDS.3475
Subsystem: Cyanoamino acid metabolism

1. geranylgeranyl diphosphate isopentenyl diphosphate transtransferase, EC 2.5.1.81
   Isopentenyldiphosphate + Geranylgeranyl diphosphate -> PPi + H+ + pendp  (cytosol_0)
   Genes: ((kb|g.24953.CDS.2484)) or ((kb|g.24953.CDS.2944))
Subsystem: ophiobolin F biosynthesis

1. adenosine 3 5 bisphosphate sulfite oxidized thioredoxin oxidoreductase 3 phosphoadenosine 5 phosphosulfate forming, EC 1.8.4.8
   3-phosphoadenylylsulfate + trdrd -> Adenosine 3-5-bisphosphate + H+ + Sulfite + trdox  (cytosol_0)
   Genes: kb|g.24953.CDS.431
Subsystem: Sulfur metabolism

1. UDP N acetyl D glucosamine undecaprenyl phosphate N acetyl D glucosamine phosphotransferase, EC 2.7.8.33
   UDP-N-acetylglucosamine + Undecaprenylphosphate <-> UMP + Undecaprenyl diphospho N-acetyl-glucosamine  (cytosol_0)
   Genes: kb|g.24953.CDS.3584 or kb|g.24953.CDS.3034
Subsystem: enterobacterial common antigen biosynthesis

1. ATP:selenide, water phosphotransferase, EC 2.7.9.3
   H2O + ATP + Selenide <-> Phosphate + AMP + 2 H+ + Selenophosphate  (cytosol_0)
   Genes: ((kb|g.24953.CDS.2729)) or ((kb|g.24953.CDS.4282))
Subsystem: Selenocompound metabolism

1. CMP N acetylneuraminate alpha N acetylneuraminyl 2 3 beta D galactoside alpha 2 8 N acetylneuraminyltransferase, EC 2.4.99.8
   CMP-N-acetylneuraminate + GM3 <-> CMP + H+ + GD3  (cytosol_0)
   Genes: kb|g.24953.CDS.2484
Subsystem: Glycosphingolipid biosynthesis - ganglio series

1. 2-Isopentenyl-diphosphate:ATP delta2-isopentenyltransferase, EC 2.5.1.-, 2.5.1.112
   ATP + DMAPP <-> PPi + H+ + Isopentenyl-ATP  (cytosol_0)
   Genes: kb|g.24953.CDS.1893
2. 2-Isopentenyl-diphosphate:ADP delta2-isopentenyltransferase, EC 2.5.1.-, 2.5.1.112
   ADP + DMAPP <-> PPi + H+ + Isopentenyl-ADP  (cytosol_0)
   Genes: kb|g.24953.CDS.1893
Subsystem: Zeatin biosynthesis

1. acyl coenzyme A ligase, EC 6.2.1.3
   ATP + CoA + ocdca -> PPi + AMP + H+ + strcoa  (cytosol_0)
   Genes: kb|g.24953.CDS.1935 or kb|g.24953.CDS.1553 or kb|g.24953.CDS.4042 or kb|g.24953.CDS.1582 or kb|g.24953.CDS.1533 or kb|g.24953.CDS.1292
2. acyl coenzyme A ligase, EC 6.2.1.3
   ATP + CoA + Myristic acid -> PPi + AMP + H+ + Myristoyl-CoA  (cytosol_0)
   Genes: kb|g.24953.CDS.1533 or kb|g.24953.CDS.1292 or kb|g.24953.CDS.1935 or kb|g.24953.CDS.1553 or kb|g.24953.CDS.4042 or kb|g.24953.CDS.1582
Subsystem: long-chain fatty acid activation

1. rxn04658, EC 1.2.1.-
   NADPH + H+ + N2-Acetyl-L-aminoadipyl-delta-phosphate -> NADP + Phosphate + N2-Acetyl-L-aminoadipate semialdehyde  (cytosol_0)
   Genes: kb|g.24953.CDS.798
Subsystem: L-lysine biosynthesis V

1. 2E 6E farnesyl diphosphate lyase 3E 6E alpha farnesene forming, EC 4.2.3.46
   Farnesyldiphosphate <-> PPi + H+ + alpha-Farnesene  (cytosol_0)
   Genes: kb|g.24953.CDS.2182
Subsystem: Sesquiterpenoid and triterpenoid biosynthesis

1. biuret amidohydrolase, EC 3.5.1.84
   H2O + Biuret <-> NH3 + Allophanate  (cytosol_0)
   Genes: kb|g.24953.CDS.2603 or kb|g.24953.CDS.1255
Subsystem: Atrazine degradation

1. arsenite transporter via uniport
   Arsenite [cytosol_0] <-> Arsenite [extracellular_0]
   Genes: kb|g.24953.CDS.4406
Subsystem: arsenic detoxification (mammals)

1. 4-Nitrophenyl phosphate phosphohydrolase, EC 3.1.3.1, 3.1.3.2, 3.1.3.41
   H2O + 4-Nitrophenyl phosphate -> Phosphate + PNP  (cytosol_0)
   Genes: kb|g.24953.CDS.4373 or kb|g.24953.CDS.1014 or kb|g.24953.CDS.4085 or kb|g.24953.CDS.3228 or kb|g.24953.CDS.901 or kb|g.24953.CDS.314 or kb|g.24953.CDS.4001 or kb|g.24953.CDS.1007 or kb|g.24953.CDS.3234 or kb|g.24953.CDS.1997 or kb|g.24953.CDS.776
Subsystem: Aminobenzoate degradation

1. S dihydroorotate quinone oxidoreductase, EC 1.3.3.1, 1.3.5.2
   S-Dihydroorotate + Ubiquinone-8 -> Orotate + Ubiquinol-8  (cytosol_0)
   Genes: kb|g.24953.CDS.3595
Subsystem: superpathway of histidine, purine, and pyrimidine biosynthesis

1. ATP:Sedoheptulose 7-phosphate 1-phosphotransferase, EC 2.7.1.11
   ATP + Sedoheptulose7-phosphate <-> ADP + H+ + Sedoheptulose 1,7-bisphosphate  (cytosol_0)
   Genes: kb|g.24953.CDS.3769 or kb|g.24953.CDS.1286
Subsystem: sedoheptulose bisphosphate bypass

1. pyruvate carboxy lyase acetaldehyde forming, EC 4.1.1.1
   Pyruvate + H+ <-> CO2 + Acetaldehyde  (cytosol_0)
   Genes: ((kb|g.24953.CDS.3205)) or ((kb|g.24953.CDS.3205))
Subsystem: pyruvate fermentation to ethanol II

1. 3-mercaptopyruvate:cyanide sulfurtransferase, EC 2.8.1.2
   HCN + Mercaptopyruvate <-> Pyruvate + H+ + Thiocyanate  (cytosol_0)
   Genes: kb|g.24953.CDS.2209
Subsystem: L-cysteine degradation III

1. D glucose 6 phosphate NADP 1 oxidoreductase, EC 1.1.1.363, 1.1.1.49
   NADP + D-glucose-6-phosphate <-> NADPH + H+ + 6-phospho-D-glucono-1-5-lactone  (cytosol_0)
   Genes: kb|g.24953.CDS.3810
Subsystem: pentose phosphate pathway (oxidative branch) I

1. S adenosyl L methionine S adenosyl L methionine 3 amino 3 carboxypropyltransferase, EC 2.5.1.43
   3 S-Adenosyl-L-methionine <-> 4 H+ + 3 5-Methylthioadenosine + Nicotianamine  (cytosol_0)
   Genes: kb|g.24953.CDS.952 or kb|g.24953.CDS.4140
Subsystem: 2'-deoxymugineic acid phytosiderophore biosynthesis

1. D arabinose aldose ketose isomerase, EC 5.3.1.3
   D-Ribulose -> D-Arabinose  (cytosol_0)
   Genes: unknown gene
Subsystem: D-arabinose degradation II

1. S 3 methyl 2 oxopentanoate NAD 2 oxidoreductase CoA methylbutanoylating, EC 1.2.1.-, 1.2.1.25
   CoA + 3MOP + NAD -> CO2 + NADH + 2-Methylbutyryl-CoA  (cytosol_0)
   Genes: unknown gene
Subsystem: L-isoleucine degradation I

1. 4 methyl 2 oxopentanoate NAD oxidoreductase CoA mehtylpropanoylating, EC 1.2.1.25
   NAD + 4MOP + CoA -> Isovaleryl-CoA + NADH + CO2  (cytosol_0)
   Genes: unknown gene
Subsystem: L-leucine degradation I